Cardiolipin Biosynthesis CL(15:0/i-16:0/i-19:0/i-24:0) (SMP0587236)

Organism: Bos taurus
Category: Metabolite Pathway / Metabolic
Propagated by homology from SMP0495563

Summary:
Cardiolipin (CL) is an important component of the inner mitochondrial membrane where it constitutes about 20% of the total lipid composition. It is essential for the optimal function of numerous enzymes that are involved in mitochondrial energy metabolism (Wikipedia). Cardiolipin biosynthesis occurs mainly in the mitochondria, but there also exists an alternative synthesis route for CDP-diacylglycerol that takes place in the endoplasmic reticulum. This second route may supplement this pathway. All membrane-localized enzymes are coloured dark green in the image. First, dihydroxyacetone phosphate (or glycerone phosphate) from glycolysis is used by the cytosolic enzyme glycerol-3-phosphate dehydrogenase [NAD(+)] to synthesize sn-glycerol 3-phosphate. Second, the mitochondrial outer membrane enzyme glycerol-3-phosphate acyltransferase esterifies an acyl-group to the sn-1 position of sn-glycerol 3-phosphate to form 1-acyl-sn-glycerol 3-phosphate (lysophosphatidic acid or LPA). Third, the enzyme 1-acyl-sn-glycerol-3-phosphate acyltransferase converts LPA into phosphatidic acid (PA or 1,2-diacyl-sn-glycerol 3-phosphate) by esterifying an acyl-group to the sn-2 position of the glycerol backbone. PA is then transferred to the inner mitochondrial membrane to continue cardiolipin synthesis. Fourth, magnesium-dependent phosphatidate cytidylyltransferase catalyzes the conversion of PA into CDP-diacylglycerol. Fifth, CDP-diacylglycerol--glycerol-3-phosphate 3-phosphatidyltransferase synthesizes phosphatidylglycerophosphate (PGP). Sixth, phosphatidylglycerophosphatase and protein-tyrosine phosphatase dephosphorylates PGP to form phosphatidylglycerol (PG). Last, cardiolipin synthase catalyzes the synthesis of cardiolipin by transferring a phosphatidyl group from a second CDP-diacylglycerol to PG. It requires a divalent metal cation cofactor.

References:
PMID 16305752, PMID 16276094, PMID 19393038